Organism: Escherichia coli
Category: Metabolic

Description:
Phospholipids are membrane components in E. coli. The major phospholipids of E. coli are phosphatidylethanolamine, phosphatidylglycerol and cardiolipin. All phospholipids contain sn-glycerol-3-phosphate esterified with fatty acids at the sn-1 and sn-2 positions. The reaction starts from a glycerone phosphate (dihydroxyacetone phosphate) produced in glycolysis. The glycerone phosphate is transformed to a sn-glycerol 3-phosphate (glycerol 3 phosphate) by NADPH driven glycerol-3-phosphate dehydrogenase. Sn-glycerol 3-phosphate is transformed to a 1-acyl-sn-glycerol 3-phosphate(1-oleyl-2-lyso-phosphatidate , 1-palmitoylglycerol 3-phosphate , 1-stearoyl-sn-glycerol 3-phosphate). This can be achieve by a sn-glycerol-3-phosphate 1-0-acyltransferase that interacts either with a long-chain acyl-CoA or with an acyl-[acp]. The 1-acyl-sn-glycerol 3-phosphate is transformed into a 1,2-diacyl-sn-glycerol 3-phosphate through a 1-acylglycerol-3-phosphate O-acyltransferase. This compound is then converted into a CPD-diacylglycerol through a CTP (phosphatidate cytididyltransferase. CPD-diacylglycerol can be transformed either to a L-1-phosphatidylserine or a L-1-phosphatidylglycerol-phosphate through a phosphatidylserine synthase or a phosphatidylglycerophosphate synthase respectively. The L-1-phosphatidylserine transforms into L-1-phosphatidylethanolamine through a phosphatidylserine decarboxylase, o the other hand L-1-phosphatidylglycerol-phosphate gets transformed into a L-1-phosphatidyl-glycerol through a phosphatidylglycerophosphatase. These 2 products combines produce a cardiolipin and a ethanolamine. The L-1 phosphatidyl-glycerol can also interact with cardiolipin synthase resulting in a glycerol and a cardiolipin.

References:
PMID 26443744

Pathway: Phospholipid Biosynthesis CL(10:0/16:1(9Z)/18:1(11Z)/24:1(11Z)) (PW757107)